A KEGG organism pathway
Organism: Candidatus Hodgkinia cicadicola TETUND2 (Prokaryotes > Bacteria > Alphaproteobacteria > Hodgkinia)
Genes are placed on KEGG's reference pathway by orthology. The organism may not use every step.

Reactions
  L-Selenocysteine => L-Alanine + Hydrogen selenide. L-Selenocysteine + Reduced acceptor <=> Hydrogen selenide + L-Alanine + Acceptor (R03599, EC 4.4.1.16). Catalysed by cysteine desulfurase / selenocysteine lyase: sufS (HCTETUND2_161).
  Selenohomocysteine => L-Selenomethionine. Selenohomocysteine + 5-Methyltetrahydropteroyltri-L-glutamate <=> L-Selenomethionine + Tetrahydropteroyltri-L-glutamate (R09365, EC 2.1.1.13). Catalysed by 5-methyltetrahydrofolate--homocysteine methyltransferase: metH (HCTETUND2_103).
  L-Selenomethionine => Selenomethionyl-tRNA(Met). ATP + L-Selenomethionine + tRNA(Met) <=> AMP + Diphosphate + Selenomethionyl-tRNA(Met) (R04773, EC 6.1.1.10). Catalysed by methionyl-tRNA synthetase: metG (HCTETUND2_094).
  Selenite => Hydrogen selenide. Hydrogen selenide + 3 NADP+ + 3 H2O <=> Selenite + 3 NADPH + 5 H+ (R03596, EC 1.8.1.9). Catalysed by thioredoxin reductase (NADPH): trxB (HCTETUND2_120).
  Methylselenic acid => Methaneselenol. 2 NADPH + 2 H+ + Methylselenic acid <=> 2 NADP+ + 2 H2O + Methaneselenol (R09372, EC 1.8.1.9). Catalysed by thioredoxin reductase (NADPH): trxB.

The pathway described above: Selenocompound metabolism - Candidatus Hodgkinia cicadicola TETUND2
KEGG pathway hcd00450
Class: Metabolism > Metabolism of other amino acids
